One subsystem of EMBL GEMs Pediococcus pentosaceus ATCC 25745, a genome-scale metabolic model of Pediococcus pentosaceus ATCC 25745: 10 reactions and 8 genes.
The model file names no subsystems; reactions are grouped by the subsystem or pathway that their identifiers have in BiGG, VMH, KEGG or MetaCyc, so a group may be only a fragment of its pathway.

- ATP [cytosol] + H2O [cytosol] + Calcium [extracellular space] -> ADP [cytosol] + Calcium [cytosol] + H+ [cytosol] + Phosphate [cytosol]. Calcium transport via ABC system (EC 3.6.3.8), encoded by PEPE_RS07390 [WP_011673711_1].
- 4 H+ [cytosol] + 0.5 O2 [cytosol] + Ubiquinol-8 [cytosol] -> H2O [cytosol] + Ubiquinone-8 [cytosol] + 4 H+ [periplasm]. Cytochrome oxidase bo3 (ubiquinol-8: 4 protons) (periplasm), no gene assigned.
- Glycerol 3-phosphate + Ubiquinone-8 -> Dihydroxyacetone phosphate + Ubiquinol-8 in the cytosol. Glycerol-3-phosphate dehydrogenase (ubiquinone-8), encoded by glpO [WP_002832952_1].
- Glycerol 3-phosphate + Menaquinone 8 -> Dihydroxyacetone phosphate + Menaquinol 8 in the cytosol. Glycerol-3-phosphate dehydrogenase (menaquinone-8), encoded by glpO [WP_002832952_1].
- H+ + NADPH + Ubiquinone-8 -> NADP+ + Ubiquinol-8 in the cytosol. NADPH Quinone Reductase (Ubiquinone-8), encoded by PEPE_RS01250 [WP_011672960_1].
- H2O + Pyruvate + Ubiquinone-8 -> Acetate + CO2 + Ubiquinol-8 in the cytosol. Pyruvate oxidase, encoded by spxB [WP_011673573_1].
- H+ + NADPH + Ubiquinone -> NADP+ + Ubiquinol in the cytosol. QRr, encoded by PEPE_RS08585 [WP_011673864_1].
- H+ + NADPH + Oxidized thioredoxin -> NADP+ + Reduced thioredoxin in the cytosol. Thioredoxin reductase (NADPH) (EC 1.8.1.9), encoded by trxA [WP_002832811_1] or trxB [WP_002834085_1] or PEPE_RS01810 [WP_011673037_1].
- 2-Demethylmenaquinone 8 + Glycerol 3-phosphate -> 2-Demethylmenaquinol 8 + Dihydroxyacetone phosphate in the cytosol. Glycerol-3-phosphate dehydrogenase (demethylmenaquinone-8) (EC 1.1.99.5), encoded by glpO [WP_002832952_1].
- 2-Demethylmenaquinol 8 [cytosol] + H+ [extracellular space] + Trimethylamine N-oxide [extracellular space] -> 2-Demethylmenaquinone 8 [cytosol] + H2O [extracellular space] + Trimethylamine [extracellular space]. Trimethylamine N-oxide reductase (demethylmenaquinol 8), no gene assigned.

Subsystem: Oxidative Phosphorylation